Alanine and Aspartate Metabolism in an organism or community that the file does not name
Subsystem of MegaModel for ASV00001 from 2 GCFs (ModelSEED/ProjectNotebooks), a genome-scale metabolic model of an organism or community that the file does not name. It holds 8 reactions and 15 genes.
The model file names no subsystems; reactions are grouped by the subsystem or pathway that their identifiers have in BiGG, VMH, KEGG or MetaCyc, so a group may be only a fragment of its pathway.

reaction | equation | compartment | EC | gene rule | PMID
Alanine dehydrogenase (EC 1.4.1.1) | L-alanine + H2O + NAD+ <-> H+ + NADH + Ammonium + Pyruvate | cytosol | 1.4.1.1 | A4V09_RS01705 | -
Alanine Racemase | L-alanine <-> D-alanine | cytosol | 5.1.1.1 | A4V09_RS07865 | -
D-alanine--D-alanine ligase (EC 6.3.2.4) | 2 D-alanine + ATP -> D-Alanyl-D-alanine + ADP + H+ + phosphate | cytosol | 6.3.2.4 | - | -
Asparagine Synthase (Glutamine-Hydrolysing) | L-aspartate + ATP + L-glutamine + H2O -> L-asparagine + AMP + L-glutamate + H+ + Diphosphate | cytosol | 6.3.5.4 | A4V09_RS01500 | -
Aspartate Transaminase | 2-Oxoglutarate + L-aspartate <-> L-glutamate + Oxaloacetate | cytosol | 2.6.1.1 | A4V09_RS05020 or A4V09_RS09865 or A4V09_RS06425 or A4V09_RS19570 or A4V09_RS02890 or A4V09_RS23440 | -
asparagine synthetase | L-aspartate + ATP + Ammonium -> AMP + L-asparagine + H+ + Diphosphate | cytosol | 6.3.1.1 | A4V09_RS16495 | -
L-aspartate oxidase | L-aspartate + H2O + O2 -> Hydrogen peroxide + Oxaloacetate + Ammonium | cytosol | 1.4.3.16 | A4V09_RS16920 or A4V09_RS00400 | -
L-aspartase | L-aspartate -> Fumarate + Ammonium | cytosol | 4.3.1.1 | A4V09_RS11945 or A4V09_RS09415 or A4V09_RS11930 | -

Genes: A4V09_RS01705, A4V09_RS07865, A4V09_RS01500, A4V09_RS16495, A4V09_RS16920, A4V09_RS00400, A4V09_RS11945, A4V09_RS09415, A4V09_RS11930, A4V09_RS05020, A4V09_RS09865, A4V09_RS06425, A4V09_RS19570, A4V09_RS02890, A4V09_RS23440